410072.0 (lanl/friendlyNets): genome-scale metabolic model of Allocoprococcus comes
File 410072.0.xml in the GitHub repository lanl/friendlyNets.

The model has 992 reactions, 953 metabolites and 716 genes. Metabolites by compartment: cytosol 876, extracellular space 77.
The model file names no subsystems; reactions are grouped by the subsystem or pathway that their identifiers have in BiGG, VMH, KEGG or MetaCyc, so a group may be only a fragment of its pathway.

Subsystems (reactions, genes):
- Reactions with no subsystem: 233, 206
- Transport: 83, 104
- Exchange and demand reactions: 80, 0
- Purine metabolism: 52, 40
- Pyrimidine metabolism: 38, 29
- Porphyrin and chlorophyll metabolism: 35, 21
- Glycine, serine and threonine metabolism: 24, 27
- Fatty acid biosynthesis: 23, 10
- Cysteine and methionine metabolism: 19, 14
- Arginine and proline metabolism: 19, 19
- Alanine, aspartate and glutamate metabolism: 17, 27
- Phenylalanine, tyrosine and tryptophan biosynthesis: 16, 13
- Lysine biosynthesis: 14, 10
- Terpenoid backbone biosynthesis: 14, 9
- Glycolysis / Gluconeogenesis: 13, 21
- Nicotinate and nicotinamide metabolism: 13, 10
- Pantothenate and CoA biosynthesis: 12, 10
- Galactose metabolism: 12, 12
- Folate biosynthesis: 11, 7
- Histidine metabolism: 11, 12
- Valine, leucine and isoleucine biosynthesis: 11, 15
- Pentose phosphate pathway: 11, 12
- Amino sugar and nucleotide sugar metabolism: 11, 9
- Ubiquinone and other terpenoid-quinone biosynthesis: 11, 3
- One carbon pool by folate: 10, 8
- biotin biosynthesis I: 10, 4
- Starch and sucrose metabolism: 9, 14
- Riboflavin metabolism: 9, 5
- Thiamine metabolism: 9, 7
- Peptidoglycan biosynthesis: 7, 5
- Citrate cycle (TCA cycle): 7, 10
- Pentose and glucuronate interconversions: 7, 7
- Propanoate metabolism: 7, 13
- Glyoxylate and dicarboxylate metabolism: 6, 9
- Fatty acid elongation: 6, 2
- Pyruvate metabolism: 6, 8
- Biotin metabolism: 6, 1
- Streptomycin biosynthesis: 5, 5
- Methane metabolism: 5, 7
- Valine, leucine and isoleucine degradation: 5, 4
- Glycerophospholipid metabolism: 5, 4
- molybdenum cofactor biosynthesis: 5, 6
- Vitamin B6 metabolism: 5, 3
- Glycerolipid metabolism: 4, 5
- superpathway of chorismate metabolism: 4, 1
- Fructose and mannose metabolism: 3, 3
- Carbon fixation in photosynthetic organisms: 3, 4
- D-Alanine metabolism: 3, 4
- Sulfur metabolism: 3, 4
- Nitrogen metabolism: 3, 3
- Butanoate metabolism: 3, 5
- D-Glutamine and D-glutamate metabolism: 3, 3
- beta-Alanine metabolism: 3, 3
- ubiquinol-8 biosynthesis (eukaryotic): 3, 0
- glycine biosynthesis II: 3, 0
- Benzoate degradation: 2, 3
- Taurine and hypotaurine metabolism: 2, 2
- Phenylalanine metabolism: 2, 5
- Lipoic acid metabolism: 2, 1
- thiazole biosynthesis II (aerobic bacteria): 2, 2
- L-methionine biosynthesis I: 2, 0
- S-adenosyl-L-methionine cycle I: 1, 1
- (aminomethyl)phosphonate degradation: 1, 1
- Fatty Acid Degradation: 1, 2
- poly(ribitol phosphate) wall teichoic acid biosynthesis I (B. subtilis): 1, 1
- L-lysine biosynthesis I: 1, 1
- glycerol degradation I: 1, 1
- citrate lyase activation: 1, 1
- rubber biosynthesis: 1, 1
- glycerol degradation V: 1, 4
- Glutathione metabolism: 1, 5
- ATP biosynthesis: 1, 17
- ophiobolin F biosynthesis: 1, 2
- aerobic respiration I (cytochrome c): 1, 2
- Selenocompound metabolism: 1, 1
- Lipopolysaccharide biosynthesis: 1, 2
- 9-decynoate biosynthesis: 1, 2
- sedoheptulose bisphosphate bypass: 1, 2
- thiamine diphosphate biosynthesis I (E. coli): 1, 1
- thiazole biosynthesis I (facultative anaerobic bacteria): 1, 1
- pyruvate fermentation to acetate and lactate I: 1, 1
- methylerythritol phosphate pathway I: 1, 1
- glycogen degradation I: 1, 2
- Lysine degradation: 1, 0
- Tryptophan metabolism: 1, 0
- L-lysine degradation VII: 1, 0
- enterobacterial common antigen biosynthesis: 1, 0
- trehalose biosynthesis I: 1, 0
- pyridoxal 5'-phosphate biosynthesis II: 1, 0
- mixed acid fermentation: 1, 0
- L-cysteine degradation II: 1, 0

Biomass reaction biomass: 0.00719528 Siroheme + 0.00719528 Mn2+ + 0.0251172 Phosphatidylglycerol dioctadecanoyl + 0.00309563 Stearoyllipoteichoic acid (n=24), linked, unsubstituted + 0.00309563 Stearoyllipoteichoic acid (n=24), linked, glucose substituted + 0.00719528 Heme + 0.0251172 Stearoylcardiolipin (B. subtilis) + 0.00309563 Stearoyllipoteichoic acid (n=24), linked, N-acetyl-D-glucosamine + 0.00309563 tcam + 0.00309563 Stearoyllipoteichoic acid (n=24), linked, D-alanine substituted + 0.00719528 Cl- + 0.00719528 2-Demethylmenaquinone 8 + 0.0116907 dGTP + 0.00719528 S-Adenosyl-L-methionine + 0.409331 Glycine + 0.176189 L-Phenylalanine + RNA transcription + Protein biosynthesis + 0.161028 L-Proline + 0.00719528 Calomide + 0.00719528 Tetrahydrofolate + 0.00719528 FAD + 0.0544956 L-Tryptophan + 0.0151845 TTP + 0.0424026 GTP + 0.00309563 glycerol teichoic acid (n=45), linked, unsubstituted + 0.11104 L-Tyrosine + 0.186842 L-Threonine + 0.267561 L-Alanine + 0.00719528 Sulfate + 0.0261242 CTP + 0.261005 L-Glutamine + 0.0251172 phosphatidylethanolamine dioctadecanoyl + 41.2914 ATP + 0.00719528 NADP + 0.056954 L-Cysteine + 0.00719528 Fe2+ + 0.00719528 BIOT + 0.193398 L-Arginine + 0.00719528 Putrescine + 0.34746 L-Leucine + 0.00719528 UDP-N-acetylglucosamine + 0.00719528 CoA + 0.00719528 ACP + 0.00719528 Spermidine + 0.148326 L-Aspartate + 0.00719528 TPP + 0.00309563 glycerol teichoic acid (n=45), linked, D-ala substituted + 0.00719528 Mg + 0.00309563 Bactoprenyl diphosphate + 0.00719528 NAD + DNA replication + 0.261005 L-Glutamate + 0.00309563 Peptidoglycan polymer (n subunits) + 0.0151845 dATP + 0.00719528 FMN + 0.00719528 Ca2+ + 0.00719528 K+ + 0.216753 L-Serine + 0.00719528 GSH + 0.00719528 Zn2+ + 0.00719528 Menaquinone 8 + 0.307716 L-Valine + 0.148326 L-Asparagine + 41.257 H+ + 0.0819482 L-Histidine + 0.113498 L-Methionine + 0.0116907 dCTP + 0.00719528 Riboflavin + 0.270429 L-Isoleucine + 0.0282247 UTP + 0.00719528 5-Methyltetrahydrofolate + 0.00719528 fe3 + 0.323695 L-Lysine + 0.00719528 10-Formyltetrahydrofolate + 0.00309563 glycerol teichoic acid (n=45), linked, glucose substituted + 0.00719528 Ubiquinone-8 + 0.00719528 Co2+ + 0.00719528 Cu2+ + 0.00719528 Pyridoxal phosphate => 0.00719528 apo-ACP + Biomass + 0.00719528 Cobinamide + 41.2498 Phosphate + 0.00719528 Dimethylbenzimidazole + 41.257 ADP + 0.0123825 Peptidoglycan polymer (n-1 subunits) + 45.354 H2O + 0.184897 PPi